A KEGG organism pathway
Organism: Paenibacillus sp. RUD330 (Prokaryotes > Bacteria > Bacilli > Paenibacillus)
Derived from the reference map by orthology, which does not show that the pathway is active here.
Only part of this genome's gene assignments is listed here.

Reactions:
L-Asparagine => L-Asparaginyl-tRNA(Asn). ATP + L-Asparagine + tRNA(Asn) <=> AMP + Diphosphate + L-Asparaginyl-tRNA(Asn) (R03648, EC 6.1.1.22). Catalysed by asparaginyl-tRNA synthetase: asnS (CIC07_02825).
L-Asparaginyl-tRNA(Asn) => L-Aspartyl-tRNA(Asn). L-Asparaginyl-tRNA(Asn) + L-Glutamate + Orthophosphate + ADP <=> L-Aspartyl-tRNA(Asn) + L-Glutamine + ATP + H2O (R04212, EC 6.3.5.6). Catalysed by aspartyl-tRNA(Asn)/glutamyl-tRNA(Gln) amidotransferase subunit B: gatB (CIC07_23655); aspartyl-tRNA(Asn)/glutamyl-tRNA(Gln) amidotransferase subunit C: gatC (CIC07_23645).
Glutaminyl-tRNA => L-Glutamyl-tRNA(Gln). Glutaminyl-tRNA + L-Glutamate + Orthophosphate + ADP <=> L-Glutamyl-tRNA(Gln) + L-Glutamine + ATP + H2O (R03905, EC 6.3.5.7). Catalysed by aspartyl-tRNA(Asn)/glutamyl-tRNA(Gln) amidotransferase subunit B: gatB; aspartyl-tRNA(Asn)/glutamyl-tRNA(Gln) amidotransferase subunit C: gatC.
Glycine => Glycyl-tRNA(Gly). ATP + Glycine + tRNA(Gly) <=> AMP + Diphosphate + Glycyl-tRNA(Gly) (R03654, EC 6.1.1.14). Catalysed by glycyl-tRNA synthetase alpha chain: glyQ (CIC07_07460).
L-Lysine => L-Lysyl-tRNA. ATP + L-Lysine + tRNA(Lys) <=> AMP + Diphosphate + L-Lysyl-tRNA (R03658, EC 6.1.1.6). Catalysed by lysyl-tRNA synthetase, class II: lysS (CIC07_17435).
L-Phenylalanine => L-Phenylalanyl-tRNA(Phe). ATP + L-Phenylalanine + tRNA(Phe) <=> AMP + Diphosphate + L-Phenylalanyl-tRNA(Phe) (R03660, EC 6.1.1.20). Catalysed by phenylalanyl-tRNA synthetase alpha chain: pheS (CIC07_24490).
L-Serine => L-Seryl-tRNA(Ser). ATP + L-Serine + tRNA(Ser) <=> AMP + Diphosphate + L-Seryl-tRNA(Ser) (R03662, EC 6.1.1.11). Catalysed by seryl-tRNA synthetase: serS (CIC07_17490), serS (CIC07_19725).
L-Threonine => L-Threonyl-tRNA(Thr). ATP + L-Threonine + tRNA(Thr) <=> AMP + Diphosphate + L-Threonyl-tRNA(Thr) (R03663, EC 6.1.1.3). Catalysed by threonyl-tRNA synthetase: thrS (CIC07_10960), thrS (CIC07_12040).
L-Tryptophan => L-Tryptophanyl-tRNA(Trp). ATP + L-Tryptophan + tRNA(Trp) <=> AMP + Diphosphate + L-Tryptophanyl-tRNA(Trp) (R03664, EC 6.1.1.2). Catalysed by tryptophanyl-tRNA synthetase: trpS (CIC07_11400).
L-Aspartate => L-Aspartyl-tRNA(Asp). tRNA(Asp) + L-Aspartate + ATP <=> L-Aspartyl-tRNA(Asp) + Diphosphate + AMP (R05577, EC 6.1.1.12). Catalysed by aspartyl-tRNA synthetase: aspS (CIC07_09120).
L-Serine => L-Seryl-tRNA(Sec). ATP + L-Serine + tRNA(Sec) <=> AMP + Diphosphate + L-Seryl-tRNA(Sec) (R08218, EC 6.1.1.11). Catalysed by seryl-tRNA synthetase: serS.

Other genes on the map:
CIC07_18180: tRNA-Asp [K14221]

The pathway described above: Aminoacyl-tRNA biosynthesis - Paenibacillus sp. RUD330
KEGG pathway prud00970
Class: Genetic Information Processing > Translation
